One subsystem of Lactobacillus plantarum strain CRL 1506 (Tjmoutinho/Lactobacillus), a genome-scale metabolic model of Lactiplantibacillus plantarum: 10 reactions and 15 genes.
The model file names no subsystems; reactions are grouped by the subsystem or pathway that their identifiers have in BiGG, VMH, KEGG or MetaCyc, so a group may be only a fragment of its pathway.

- ATP + Glucose-1-phosphate <=> PPi + ADPglucose in the cytosol. ATP:alpha-D-glucose-1-phosphate adenylyltransferase (EC 2.7.7.27), encoded by 1590_._167_._peg_._1663 and 1590_._167_._peg_._1664.
- Phosphate + TRHL <=> D-Glucose + beta-D-Glucose 1-phosphate in the cytosol. alpha,alpha-Trehalose:orthophosphate beta-D-glucosyltransferase (EC 2.4.1.64), encoded by 1590_._167_._peg_._1797 or 1590_._167_._peg_._2143.
- Phosphate + Maltose <=> D-Glucose + beta-D-Glucose 1-phosphate in the cytosol. Maltose:phosphate 1-beta-D-glucosyltransferase (EC 2.4.1.8), encoded by 1590_._167_._peg_._1797 or 1590_._167_._peg_._2143.
- H2O + Trehalose 6-phosphate <=> D-Glucose + D-glucose-6-phosphate in the cytosol. alpha,alpha-Trehalose-6-phosphate phosphoglucohydrolase (EC 3.2.1.122, 3.2.1.93), encoded by 1590_._167_._peg_._1467 or 1590_._167_._peg_._1541.
- H2O + Amylotriose <=> D-Glucose + Maltose in the cytosol. Maltodextrin glucosidase (maltotriose) (EC 2.4.1.8, 3.2.1.20), encoded by 1590_._167_._peg_._1790 or 1590_._167_._peg_._1804 or 1590_._167_._peg_._1807.
- H2O + Maltose => 2 D-Glucose in the cytosol. maltose glucohydrolase (EC 3.2.1.20), encoded by (1590_._167_._peg_._1790 or 1590_._167_._peg_._1804 or 1590_._167_._peg_._1807) or 1590_._167_._peg_._1909 or 1590_._167_._peg_._1590.
- beta-D-Glucose 1-phosphate <=> beta-D-Glucose 6-phosphate in the cytosol. beta-D-Glucose 1-phosphate 1,6-phosphomutase (EC 5.4.2.6), encoded by (1590_._167_._peg_._1670 or 1590_._167_._peg_._1697) or (1590_._167_._peg_._1670 or 1590_._167_._peg_._1697).
- H2O + CELB => 2 beta-D-Glucose in the cytosol. cellobiose glucohydrolase (EC 3.2.1.21), encoded by 1590_._167_._peg_._1588.
- H+ + Glucose-1-phosphate + 1,3-Bisphospho-D-glycerate <=> 3-Phosphoglycerate + alpha-D-glucose-1,6-biphosphate in the cytosol. 3-phospho-D-glyceroyl-phosphate:alpha-D-glucose-1-phosphate 6-phosphotransferase (EC 2.7.1.106), encoded by 1590_._167_._peg_._342.
- H2O + CELB => 2 D-Glucose in the cytosol. cellobiose glucohydrolase (EC 3.2.1.21, 3.2.1.74), encoded by 1590_._167_._peg_._1588.

Subsystem: Starch and sucrose metabolism